Organism: Bos taurus
Category: Metabolic

Description:
A triglyceride (TG, triacylglycerol, TAG, or triacylglyceride) is an ester derived from glycerol and three fatty acids. Triglycerides are the main constituents of body fat in humans and other animals, as well as vegetable fat. They are also present in the blood to enable the bidirectional transference of adipose fat and blood glucose from the liver, and are a major component of human skin oils (Wikipedia). De novo biosynthesis of triglycerides is also known as the phosphatidic acid pathway, and it is mainly associated with the liver and adipose tissue. All membrane-localized enzymes are coloured dark green in the image. First, dihydroxyacetone phosphate (or glycerone phosphate) from glycolysis is used by the cytosolic enzyme glycerol-3-phosphate dehydrogenase [NAD(+)] to synthesize sn-glycerol 3-phosphate. Second, the mitochondrial outer membrane enzyme glycerol-3-phosphate acyltransferase esterifies an acyl-group to the sn-1 position of sn-glycerol 3-phosphate to form 1-acyl-sn-glycerol 3-phosphate (lysophosphatidic acid or LPA). The next three steps are localized to the endoplasmic reticulum membrane. The enzyme 1-acyl-sn-glycerol-3-phosphate acyltransferase converts LPA into phosphatidic acid (1,2-diacyl-sn-glycerol 3-phosphate) by esterifying an acyl-group to the sn-2 position of the glycerol backbone. Next, magnesium-dependent phosphatidate phosphatase catalyzes the conversion of phosphatidic acid into diacylglycerol. Last, the enzyme diacylglycerol O-acyltransferase synthesizes triacylglycerol from diacylglycerol and a fatty acyl-CoA.

Proteins:
Glycerol-3-phosphate dehydrogenase [NAD(+)], cytoplasmic (GPD1, Q5EA88); Dihydroxyacetone phosphate acyltransferase (GNPAT, A4IF87); Lipin 1 (LPIN1, E1BPE8); Diacylglycerol O-acyltransferase 1 (DGAT1, Q8MK44); 1-acyl-sn-glycerol-3-phosphate acyltransferase alpha (AGPAT1, Q95JH2)

Metabolites:
Arachidonyl-CoA; Coenzyme A; DG(18:0/20:4(5Z,8Z,11Z,14Z)/0:0); Dihydroxyacetone phosphate; Glycerol 3-phosphate; Hydrogen Ion; LPA(18:0/0:0); NAD; NADH; PA(18:0/20:4(5Z,8Z,11Z,14Z)); Phosphate; Stearoyl-CoA; TG(18:0/20:4(5Z,8Z,11Z,14Z)/24:0); Tetracosanoyl-CoA; Water

Steps:
1. NADH + Dihydroxyacetone phosphate + Hydrogen Ion => NAD + Glycerol 3-phosphate; catalyst: Glycerol-3-phosphate dehydrogenase [NAD(+)], cytoplasmic (GPD1)
2. Stearoyl-CoA + Glycerol 3-phosphate => Coenzyme A + LPA(18:0/0:0); catalyst: Dihydroxyacetone phosphate acyltransferase (GNPAT)
3. Transport: LPA(18:0/0:0) [Mitochondrial Outer Membrane] => LPA(18:0/0:0) [Endoplasmic Reticulum Membrane]
4. LPA(18:0/0:0) + Arachidonyl-CoA => Coenzyme A + PA(18:0/20:4(5Z,8Z,11Z,14Z)); catalyst: 1-acyl-sn-glycerol-3-phosphate acyltransferase alpha (AGPAT1)
5. Water + PA(18:0/20:4(5Z,8Z,11Z,14Z)) => DG(18:0/20:4(5Z,8Z,11Z,14Z)/0:0) + Phosphate; catalyst: Lipin 1 (LPIN1)
6. Tetracosanoyl-CoA + DG(18:0/20:4(5Z,8Z,11Z,14Z)/0:0) => Coenzyme A + TG(18:0/20:4(5Z,8Z,11Z,14Z)/24:0); catalyst: Diacylglycerol O-acyltransferase 1 (DGAT1)

Linked pathways:
Glycolysis via Dihydroxyacetone phosphate

Pathway: De Novo Triacylglycerol Biosynthesis TG(18:0/20:4(5Z,8Z,11Z,14Z)/24:0) (SMP0074781, PW075797)